Peptidoglycan biosynthesis in an organism or community that the file does not name
Subsystem of 2015_05_06_model (marichards/methanococcus), a genome-scale metabolic model of an organism or community that the file does not name. It holds 3 reactions and 3 genes.
The model file names no subsystems; reactions are grouped by the subsystem or pathway that their identifiers have in BiGG, VMH, KEGG or MetaCyc, so a group may be only a fragment of its pathway.

1. Undecaprenyl-diphospho-N-acetylmuramoyl-(N-acetylglucosamine)-, EC 6.3.1.2
   ATP + NH3 + Undecaprenyl-diphospho-N-acetylmuramoyl-N-acetylglucosamine-L-alanyl-gamma-D-glutamyl-L-lysyl-D-alanyl-D-alanine => H + Phosphate + ADP + Undecaprenyl-diphospho-N-acetylmuramoyl-N-acetylglucosamine-L-alanyl-D-isoglutaminyl-L-lysyl-D-alanyl-D-alanine  (cytosol)
   Genes: mmp1206

2. UDPMurAc(oyl-L-Ala-D-gamma-Glu-L-Lys-D-Ala-D-Ala):undecaprenyl-, EC 2.7.8.13
   Undecaprenylphosphate + UDP-N-acetylmuramoyl-L-alanyl-D-glutamyl-6-carboxy-L-lysyl-D-alanyl-_D-alanine => UMP + Undecaprenyl-diphospho-N-acetylmuramoyl-L-alanyl-D-glutamyl-meso-2-6-diaminopimeloyl-D-alanyl-D-alanine  (cytosol)
   Genes: mmp1423

3. UDP-N-acetylglucosamine-N-acetylmuramyl-(pentapeptide)pyrophosphoryl-undecaprenol N-acetylglucosamine transferase, EC 2.4.1.227
   UDP-N-acetylglucosamine + Undecaprenyl-diphospho-N-acetylmuramoyl-L-alanyl-D-glutamyl-meso-2-6-diaminopimeloyl-D-alanyl-D-alanine => UDP + Undecaprenyl-diphospho-N-acetylmuramoyl-N-acetylglucosamine-L-ala-D-glu-meso-2-6-diaminopimeloyl-D-ala-D-ala  (cytosol)
   Genes: mmp0403